Thiamine metabolism in Bacteroides sp. 20_3
Subsystem of AGORA 1.03 Bacteroides sp. 20_3, a genome-scale metabolic model of Bacteroides sp. 20_3. It holds 6 reactions and 6 genes.

- 5-amino-1-(5-phospho-D-ribosyl)imidazole + Water => 4-Amino-5-hydroxymethyl-2-methylpyrimidine + glycolaldehyde + 0.5 O2 + hydrogenphosphate in the cytosol. 4-amino-5-hydroxymethyl-2-methylpyrimidine synthetase, encoded by 469591.4.peg.2696.
- 4-Amino-5-hydroxymethyl-2-methylpyrimidine + ATP => 4-Amino-2-methyl-5-phosphomethylpyrimidine + ADP + proton in the cytosol. hydroxymethylpyrimidine kinase (ATP) (EC 2.7.1.49), encoded by 469591.4.peg.2693.
- 4-Amino-2-methyl-5-phosphomethylpyrimidine + ATP => 2-Methyl-4-amino-5-hydroxymethylpyrimidine diphosphate + ADP in the cytosol. phosphomethylpyrimidine kinase (EC 2.7.4.7), encoded by 469591.4.peg.2693.
- 2-Methyl-4-amino-5-hydroxymethylpyrimidine diphosphate + 4-Methyl-5-(2-phosphoethyl)-thiazole + proton => Diphosphate + Thiamin monophosphate in the cytosol. thiamine-phosphate diphosphorylase (EC 2.5.1.3), encoded by 469591.4.peg.2694 and 469591.4.peg.2695.
- ATP + Thiamin monophosphate => ADP + Thiamine diphosphate in the cytosol. thiamine-phosphate kinase (EC 2.7.4.16), encoded by 469591.4.peg.3752.
- ATP + Thiamin => AMP + proton + Thiamine diphosphate in the cytosol. Thiamin Pyrophosphokinase (Ec 2.7.6.2), encoded by 469591.4.peg.599.

Genes: 469591.4.peg.2696, 469591.4.peg.2693, 469591.4.peg.599, 469591.4.peg.3752, 469591.4.peg.2694, 469591.4.peg.2695